Cardiolipin Biosynthesis CL(10:0/i-19:0/i-22:0/i-24:0) (SMP0182285, PW183977)

Organism: Homo sapiens
Category: Metabolite Pathway / Metabolic

Summary
Cardiolipin (CL) is an important component of the inner mitochondrial membrane where it constitutes about 20% of the total lipid composition. It is essential for the optimal function of numerous enzymes that are involved in mitochondrial energy metabolism (Wikipedia). Cardiolipin biosynthesis occurs mainly in the mitochondria, but there also exists an alternative synthesis route for CDP-diacylglycerol that takes place in the endoplasmic reticulum. This second route may supplement this pathway. All membrane-localized enzymes are coloured dark green in the image. First, dihydroxyacetone phosphate (or glycerone phosphate) from glycolysis is used by the cytosolic enzyme glycerol-3-phosphate dehydrogenase [NAD(+)] to synthesize sn-glycerol 3-phosphate. Second, the mitochondrial outer membrane enzyme glycerol-3-phosphate acyltransferase esterifies an acyl-group to the sn-1 position of sn-glycerol 3-phosphate to form 1-acyl-sn-glycerol 3-phosphate (lysophosphatidic acid or LPA). Third, the enzyme 1-acyl-sn-glycerol-3-phosphate acyltransferase converts LPA into phosphatidic acid (PA or 1,2-diacyl-sn-glycerol 3-phosphate) by esterifying an acyl-group to the sn-2 position of the glycerol backbone. PA is then transferred to the inner mitochondrial membrane to continue cardiolipin synthesis. Fourth, magnesium-dependent phosphatidate cytidylyltransferase catalyzes the conversion of PA into CDP-diacylglycerol. Fifth, CDP-diacylglycerol--glycerol-3-phosphate 3-phosphatidyltransferase synthesizes phosphatidylglycerophosphate (PGP). Sixth, phosphatidylglycerophosphatase and protein-tyrosine phosphatase dephosphorylates PGP to form phosphatidylglycerol (PG). Last, cardiolipin synthase catalyzes the synthesis of cardiolipin by transferring a phosphatidyl group from a second CDP-diacylglycerol to PG. It requires a divalent metal cation cofactor.

Reactions among these elements
1. Dihydroxyacetone phosphate + NADH => Glycerol 3-phosphate + NAD; enzyme: Glycerol-3-phosphate dehydrogenase [NAD(+)], cytoplasmic (GPD1)
2. Decanoyl-CoA + Glycerol 3-phosphate => Coenzyme A + LysoPA(10:0/0:0); enzyme: Glycerol-3-phosphate acyltransferase (GPAM), glycerol-3-phosphate acyltransferase
3. LysoPA(10:0/0:0) + Isononadecanoyl-CoA => Coenzyme A + PA(10:0/i-19:0); enzyme: 1-Acyl-sn-glycerol-3-phosphate acyltransferase epsilon

Proteins
Glycerol-3-phosphate dehydrogenase [NAD(+)], cytoplasmic (GPD1, P21695); 1-Acyl-sn-glycerol-3-phosphate acyltransferase epsilon (AGPAT5, Q9NUQ2); Phosphatidate cytidylyltransferase 2 (CDS2, O95674); CDP-diacylglycerol--glycerol-3-phosphate 3-phosphatidyltransferase, mitochondrial (PGS1, Q32NB8); Phosphatidylglycerophosphatase and protein-tyrosine phosphatase 1 (PTPMT1, Q8WUK0); Cardiolipin synthase (CRLS1, Q9UJA2); Glycerol-3-phosphate acyltransferase

Genes in the diagram
GPAM

Metabolites
CDP-DG(i-22:0/i-24:0); Coenzyme A; Cytidine monophosphate; Cytidine triphosphate; Decanoyl-CoA; Dihydroxyacetone phosphate; Glycerol 3-phosphate; Hydrogen Ion; Isononadecanoyl-CoA; LysoPA(10:0/0:0); NAD; NADH; PA(10:0/i-19:0); PG(16:0/16:0); PGP(10:0/i-19:0); Phosphate; Pyrophosphate; Water

References
PMID 16678169, PMID 21173190, PMID 22409430, PMID 18238778, PMID 16460752, PMID 24549054, PMID 7772607, PMID 14702039, PMID 17974005